Beta oxidation of even-chain fatty acids (peroxisomal) in Homo sapiens
Subsystem of blankName (QuantitativeBiology/ai-hackathon-humangem), a genome-scale metabolic model of Homo sapiens. It holds 50 reactions and 9 genes.

- 12,15,18,21-tetracosatetraenoyl-CoA + 11 CoA + 7 FAD + 11 H2O + 11 NAD+ → 12 acetyl-CoA + 7 FADH2 + 11 H+ + 11 NADH in the peroxisome. MAR03053, no gene assigned.
- (9Z,12Z,15Z,18Z,21Z)-tetracosapentaenoyl-CoA + 11 CoA + 6 FAD + 11 H2O + 11 NAD+ → 12 acetyl-CoA + 6 FADH2 + 11 H+ + 11 NADH in the peroxisome. MAR03054, no gene assigned.
- (9Z,12Z,15Z,18Z)-tetracosatetraenoyl-CoA + 11 CoA + 11 FAD + 11 H2O + 11 NAD+ → 12 acetyl-CoA + 11 FADH2 + 3 H+ + 11 NADH in the peroxisome. MAR03055, no gene assigned.
- FAD + hexacosanoyl-CoA → (2E)-hexacosenoyl-CoA + FADH2 in the peroxisome. MAR03057 (EC 1.3.3.6), encoded by ACOX3 or ACOX1. PMID 7876265, 17458872.
- (2E)-hexacosenoyl-CoA + H2O → 3-hydroxyhexacosanoyl-CoA in the peroxisome. MAR03058 (EC 4.2.1.17), encoded by HADHA and EHHADH and ECI1 and ECI2. PMID 16385454, 8902629, 9089413.
- 3-hydroxyhexacosanoyl-CoA + NAD+ → 3-oxohexacosanoyl-CoA + H+ + NADH in the peroxisome. MAR03059 (EC 1.1.1.35, 1.1.1.211), encoded by ACAA1 and EHHADH and HSD17B4. PMID 16385454, 8902629, 9089413.
- 3-oxohexacosanoyl-CoA + CoA → acetyl-CoA + tetracosanoyl-CoA in the peroxisome. MAR03060 (EC 2.3.1.16), encoded by ACAA1 and MYO5B. PMID 1679347.
- FAD + tetracosanoyl-CoA → (2E)-tetracosenoyl-CoA + FADH2 in the peroxisome. MAR03062 (EC 1.3.3.6), encoded by ACOX3 or ACOX1.
- (2E)-tetracosenoyl-CoA + H2O → 3-hydroxytetracosanoyl-CoA in the peroxisome. MAR03063 (EC 4.2.1.17), encoded by HADHA and EHHADH and ECI1 and ECI2.
- 3-hydroxytetracosanoyl-CoA + NAD+ → 3-oxotetracosanoyl-CoA + H+ + NADH in the peroxisome. MAR03064 (EC 1.1.1.35, 1.1.1.211), encoded by ACAA1 and EHHADH and HSD17B4.
- 3-oxotetracosanoyl-CoA + CoA → acetyl-CoA + docosanoyl-CoA in the peroxisome. MAR03065 (EC 2.3.1.16), encoded by ACAA1 and MYO5B.
- docosanoyl-CoA + FAD → (2E)-docosenoyl-CoA + FADH2 in the peroxisome. MAR03066 (EC 1.3.3.6), encoded by ACOX3 or ACOX1.
- (2E)-docosenoyl-CoA + H2O → 3-hydroxydocosanoyl-CoA in the peroxisome. MAR03067 (EC 4.2.1.17), encoded by HADHA and EHHADH and ECI1 and ECI2.
- 3-hydroxydocosanoyl-CoA + NAD+ → 3-oxodocosanoyl-CoA + H+ + NADH in the peroxisome. MAR03068 (EC 1.1.1.35, 1.1.1.211), encoded by ACAA1 and EHHADH and HSD17B4.
- 3-oxodocosanoyl-CoA + CoA → acetyl-CoA + eicosanoyl-CoA in the peroxisome. MAR03069 (EC 2.3.1.16), encoded by ACAA1 and MYO5B.
- eicosanoyl-CoA + FAD → (2E)-eicosenoyl-CoA + FADH2 in the peroxisome. MAR03070 (EC 1.3.3.6), encoded by ACOX3 or ACOX1.
- (2E)-eicosenoyl-CoA + H2O → 3-hydroxyeicosanoyl-CoA in the peroxisome. MAR03071 (EC 4.2.1.17), encoded by HADHA and EHHADH and ECI1 and ECI2.
- 3-hydroxyeicosanoyl-CoA + NAD+ → 3-oxoeicosanoyl-CoA + H+ + NADH in the peroxisome. MAR03072 (EC 1.1.1.35, 1.1.1.211), encoded by ACAA1 and EHHADH and HSD17B4.
- 3-oxoeicosanoyl-CoA + CoA → acetyl-CoA + stearoyl-CoA in the peroxisome. MAR03073 (EC 2.3.1.16), encoded by ACAA1 and MYO5B.
- FAD + stearoyl-CoA → (2E)-octadecenoyl-CoA + FADH2 in the peroxisome. MAR03074 (EC 1.3.3.6), encoded by ACOX3 or ACOX1.
- (2E)-octadecenoyl-CoA + H2O → 3-hydroxyoctadecanoyl-CoA in the peroxisome. MAR03075 (EC 4.2.1.17), encoded by HADHA and EHHADH and ECI1 and ECI2.
- 3-hydroxyoctadecanoyl-CoA + NAD+ → 3-oxooctadecanoyl-CoA + H+ + NADH in the peroxisome. MAR03076 (EC 1.1.1.35, 1.1.1.211), encoded by ACAA1 and EHHADH and HSD17B4.
- 3-oxooctadecanoyl-CoA + CoA → acetyl-CoA + palmitoyl-CoA in the peroxisome. MAR03077 (EC 2.3.1.16), encoded by ACAA1 and MYO5B.
- FAD + palmitoyl-CoA → (2E)-hexadecenoyl-CoA + FADH2 in the peroxisome. MAR03078 (EC 1.3.3.6), encoded by ACOX3 or ACOX1. PMID 17603022, 6240978, 7876265.
- (2E)-hexadecenoyl-CoA + H2O → (S)-3-hydroxyhexadecanoyl-CoA in the peroxisome. (S)-3-Hydroxyhexadecanoyl-CoA hydro-lyase (EC 4.2.1.17), encoded by HADHA and EHHADH and ECI1 and ECI2. PMID 8012501, 8188243.
- (S)-3-hydroxyhexadecanoyl-CoA + NAD+ → 3-oxopalmitoyl-CoA + H+ + NADH in the peroxisome. (S)-3-Hydroxyhexadecanoyl-CoA:NAD+ oxidoreductase (EC 1.1.1.35, 1.1.1.211), encoded by ACAA1 and EHHADH and HSD17B4. PMID 10231530, 10329704, 1550553, 1651711, 7150615, 8188243, 8687463, 9553139.
- 3-oxopalmitoyl-CoA + CoA → acetyl-CoA + myristoyl-CoA in the peroxisome. myristoyl-CoA:acetylCoA C-myristoyltransferase (EC 2.3.1.16), encoded by ACAA1 and MYO5B. PMID 10706581, 1121274, 1679347, 3194209, 6378901, 8241273.
- FAD + myristoyl-CoA → (2E)-tetradecenoyl-CoA + FADH2 in the peroxisome. MAR03082 (EC 1.3.3.6), encoded by ACOX3 or ACOX1. PMID 17603022, 6240978, 7876265.
- (2E)-tetradecenoyl-CoA + H2O → (S)-3-hydroxytetradecanoyl-CoA in the peroxisome. (S)-3-Hydroxytetradecanoyl-CoA hydro-lyase (EC 4.2.1.17), encoded by HADHA and EHHADH and ECI1 and ECI2. PMID 8012501, 8188243.
- (S)-3-hydroxytetradecanoyl-CoA + NAD+ → 3-oxotetradecanoyl-CoA + H+ + NADH in the peroxisome. (S)-3-Hydroxytetradecanoyl-CoA:NAD+ oxidoreductase (EC 1.1.1.35, 1.1.1.211), encoded by ACAA1 and EHHADH and HSD17B4. PMID 10231530, 10329704, 1550553, 1651711, 7150615, 8188243, 8687463, 9553139.
- 3-oxotetradecanoyl-CoA + CoA → acetyl-CoA + lauroyl-CoA in the peroxisome. Lauroyl-CoA:acetyl-CoA C-acyltransferase (EC 2.3.1.16), encoded by ACAA1 and MYO5B. PMID 1121274, 1679347, 3194209, 6378901, 8241273.
- FAD + lauroyl-CoA → (2E)-dodecenoyl-CoA + FADH2 in the peroxisome. MAR03086 (EC 1.3.3.6), encoded by ACOX3 or ACOX1. PMID 17603022, 6240978, 7876265.
- (2E)-dodecenoyl-CoA + H2O → (S)-3-hydroxydodecanoyl-CoA in the peroxisome. (S)-3-Hydroxydodecanoyl-CoA hydro-lyase (EC 4.2.1.17), encoded by HADHA and EHHADH and ECI1 and ECI2. PMID 8012501, 8188243.
- (S)-3-hydroxydodecanoyl-CoA + NAD+ → 3-oxododecanoyl-CoA + H+ + NADH in the peroxisome. (S)-3-hydroxydodecanoyl-CoA:NAD+ oxidoreductase (EC 1.1.1.35, 1.1.1.211), encoded by ACAA1 and EHHADH and HSD17B4. PMID 10231530, 10329704, 1550553, 1651711, 7150615, 8188243, 8687463, 9553139.
- 3-oxododecanoyl-CoA + CoA → acetyl-CoA + decanoyl-CoA in the peroxisome. Decanoyl-CoA:acetyl-CoA C-acyltransferase (EC 2.3.1.16), encoded by ACAA1 and MYO5B. PMID 1121274, 1679347, 3194209, 6378901, 8241273.
- decanoyl-CoA + FAD → (2E)-decenoyl-CoA + FADH2 in the peroxisome. MAR03090 (EC 1.3.3.6), encoded by ACOX3 or ACOX1. PMID 17603022, 6240978, 7876265.
- (2E)-decenoyl-CoA + H2O → (S)-hydroxydecanoyl-CoA in the peroxisome. (S)-Hydroxydecanoyl-CoA hydro-lyase (EC 4.2.1.17), encoded by HADHA and EHHADH and ECI1 and ECI2. PMID 8012501, 8188243.
- (S)-hydroxydecanoyl-CoA + NAD+ → 3-oxodecanoyl-CoA + H+ + NADH in the peroxisome. (S)-hydroxydecanoyl-CoA:NAD+ oxidoreductase (EC 1.1.1.35, 1.1.1.211), encoded by ACAA1 and EHHADH and HSD17B4. PMID 10231530, 10329704, 1550553, 1651711, 7150615, 8188243, 8687463, 9553139.
- 3-oxodecanoyl-CoA + CoA → acetyl-CoA + octanoyl-CoA in the peroxisome. Octanoyl-CoA:acetyl-CoA C-acyltransferase (EC 2.3.1.16), encoded by ACAA1 and MYO5B. PMID 1121274, 1679347, 3194209, 6378901, 8241273.
- FAD + octanoyl-CoA → (2E)-octenoyl-CoA + FADH2 in the peroxisome. MAR03094 (EC 1.3.3.6), encoded by ACOX3 or ACOX1. PMID 13295225, 3597357.
- (2E)-octenoyl-CoA + H2O → (S)-hydroxyoctanoyl-CoA in the peroxisome. (S)-Hydroxyoctanoyl-CoA hydro-lyase (EC 4.2.1.17), encoded by HADHA and EHHADH and ECI1 and ECI2. PMID 8012501, 8188243, 13295248.
- (S)-hydroxyoctanoyl-CoA + NAD+ → 3-oxooctanoyl-CoA + H+ + NADH in the peroxisome. (S)-hydroxyoctanoyl-CoA:NAD+ oxidoreductase (EC 1.1.1.35, 1.1.1.211), encoded by ACAA1 and EHHADH and HSD17B4. PMID 10231530, 10329704, 1550553, 1651711, 7150615, 8188243, 8687463, 9553139, 8687463.
- 3-oxooctanoyl-CoA + CoA → acetyl-CoA + hexanoyl-CoA in the peroxisome. Hexanoyl-CoA:acetyl-CoA C-acyltransferase (EC 2.3.1.16), encoded by ACAA1 and MYO5B. PMID 1121274, 1679347, 3194209, 6378901, 8241273, 1550553.
- FAD + hexanoyl-CoA → (2E)-hexenoyl-CoA + FADH2 in the peroxisome. MAR03098 (EC 1.3.3.6), encoded by ACOX3 or ACOX1. PMID 13295225, 3597357.
- (2E)-hexenoyl-CoA + H2O → (S)-hydroxyhexanoyl-CoA in the peroxisome. (S)-Hydroxyhexanoyl-CoA hydro-lyase (EC 4.2.1.17), encoded by HADHA and EHHADH and ECI1 and ECI2. PMID 8012501, 8188243, 13295248.
- (S)-hydroxyhexanoyl-CoA + NAD+ → 3-oxohexanoyl-CoA + H+ + NADH in the peroxisome. (S)-hydroxyhexanoyl-CoA:NAD+ oxidoreductase (EC 1.1.1.35, 1.1.1.211), encoded by ACAA1 and EHHADH and HSD17B4. PMID 10231530, 10329704, 1550553, 1651711, 7150615, 8188243, 8687463, 9553139, 8687463.
- 3-oxohexanoyl-CoA + CoA → acetyl-CoA + butyryl-CoA in the peroxisome. butanoyl-CoA:acetyl-CoA C-butanoyltransferase (EC 2.3.1.16), encoded by ACAA1 and MYO5B. PMID 10806397, 1121274, 1679347, 1735445, 1979337, 2048733, 3194209, 6378901, 8241273, 1550553.
- butyryl-CoA + FAD → crotonyl-CoA + FADH2 in the peroxisome. MAR03102 (EC 1.3.3.6), encoded by ACOX3 or ACOX1. PMID 13295225, 3597357.
- crotonyl-CoA + H2O → (S)-3-hydroxybutyryl-CoA in the peroxisome. (S)-3-hydroxybutanoyl-CoA hydro-lyase (EC 4.2.1.17), encoded by HADHA and EHHADH and ECI1 and ECI2. PMID 1735445, 8012501, 8188243, 13295248.
- (S)-3-hydroxybutyryl-CoA + NAD+ → acetoacetyl-CoA + H+ + NADH in the peroxisome. (S)-3-Hydroxybutanoyl-CoA:NAD+ oxidoreductase (EC 1.1.1.35, 1.1.1.211), encoded by ACAA1 and EHHADH and HSD17B4. PMID 10231530, 10329704, 1651711, 1735445, 6773478, 7150615, 8188243, 8687463, 9553139, 8687463, 10231530.

Genes: ACOX3, ACOX1, HADHA, EHHADH, ECI1, ECI2, ACAA1, HSD17B4, MYO5B